OptFlux repository model yeast_7.6: dehydro-D-arabinono-1,4-lactone biosynthesis
Organism: Saccharomyces cerevisiae S288C
1 reaction and 1 gene.
The model file names no subsystems; reactions are grouped by the subsystem or pathway that their identifiers have in BiGG, VMH, KEGG or MetaCyc, so a group may be only a fragment of its pathway.

1. D-arabinono-1,4-lactone oxidase
   D-arabinono-1,4-lactone + oxygen ⇌ dehydro-D-arabinono-1,4-lactone + hydrogen peroxide  (cytoplasm)
   Genes: ALO1
   Evidence: PMID 10508108